One subsystem of 1310.8 (emmamglass/PATHGENN), a genome-scale metabolic model of Streptococcus sobrinus: 22 reactions and 20 genes.
The model file names no subsystems; reactions are grouped by the subsystem or pathway that their identifiers have in BiGG, VMH, KEGG or MetaCyc, so a group may be only a fragment of its pathway.
Identifiers like sfa:Sfla_2548 are KEGG genes, often of other species, which seem to stand in for this genome's matching genes.

1. Creatinine iminohydrolase, EC 3.5.4.1, 3.5.4.21
   Creatinine + H2O + H+ ⇌ N-Methylhydantoin + NH3  (cytosol)
   Genes: sfa:Sfla_2548

2. Acetyl-Coa:Putrescine N-Acetyltransferase, EC 2.3.1.57
   Acetyl-CoA + Putrescine → N-Acetylputrescine + CoA + H+  (cytosol)
   Genes: kol:Kole_1186

3. N4-Acetylaminobutanal:NAD+ oxidoreductase, EC 1.2.1.3
   N4-Acetylaminobutanal + H2O + NAD ⇌ 4-Acetamidobutanoate + NADH + 2 H+  (cytosol)
   Genes: sld:T261_0279

4. 4-Aminobutyraldehyde:NAD+ oxidoreductase, EC 1.2.1.3
   4-Aminobutanal + H2O + NADP ⇌ GABA + NADPH + 2 H+  (cytosol)
   Genes: sld:T261_0279

5. 1-pyrroline dehydrogenase, EC 1.2.1.-, 1.2.1.19, 1.2.1.3
   H2O + NAD + 4-Aminobutanal ⇌ NADH + 2 H+ + GABA  (cytosol)
   Genes: sld:T261_0279

6. Urea-1-carboxylate amidohydrolase, EC 3.5.1.54
   Allophanate + H2O + 3 H+ → 2 CO2 + 2 NH3  (cytosol)
   Genes: ndp:E2C04_14660

7. 2-N-acetyl-L-ornithine:2-oxoglutarate 5-aminotransferase, EC 2.6.1.11
   N-Acetylornithine + 2-Oxoglutarate ⇌ L-Glutamate + 2-Acetamido-5-oxopentanoate  (cytosol)
   Genes: ssob:DK181_03350

8. ATP-L-glutamate 5-phosphotransferase, EC 2.7.2.11
   ATP + L-Glutamate ⇌ L-Glutamyl 5-phosphate + ADP  (cytosol)
   Genes: ssob:DK181_01770

9. Glutamate-5-Semialdehyde Dehydrogenase, Glyoxysome, EC 1.2.1.41
   NADPH + H+ + L-Glutamyl 5-phosphate → L-Glutamate5-semialdehyde + NADP + Phosphate  (cytosol)
   Genes: ssob:DK181_01775

10. 2-N-acetyl-L-ornithine:L-glutamate N-acetyltransferase, EC 2.3.1.35
   L-Glutamate + N-Acetylornithine ⇌ N-Acetyl-L-glutamate + Ornithine  (cytosol)
   Genes: ssob:DK181_03340

11. Carbamoyl-phosphate:L-ornithine carbamoyltransferase, EC 2.1.3.3
   Ornithine + Carbamoylphosphate → Citrulline + Phosphate + H+  (cytosol)
   Genes: rgn:RGna_12855 or asac:ATHSA_0841 or ssob:DK181_08090 or stq:Spith_0607

12. L-Ornithine Ammonia-Lyase (Cyclizing; L-Proline-Forming), EC 4.3.1.12
   Ornithine → L-Proline + NH3  (cytosol)
   Genes: car:cauri_1343

13. 1-pyrroline-5-carboxylate reductase, EC 1.5.1.2
   L-Proline + NADP ⇌ 1-Pyrroline-5-carboxylate + NADPH + 2 H+  (cytosol)
   Genes: ssob:DK181_09640

14. 1-pyrroline-5-carboxylate reductase, EC 1.5.1.2
   NAD + L-Proline ⇌ NADH + 2 H+ + 1-Pyrroline-5-carboxylate  (cytosol)
   Genes: ssob:DK181_09640

15. ACETYLGLUTKIN-RXN, EC 2.7.2.8
   ATP + N-Acetyl-L-glutamate ⇌ ADP + n-acetylglutamyl-phosphate  (cytosol)
   Genes: ssob:DK181_03345

16. N-Acetyl-G-Glutamyl-Phosphate Reductase, Irreversible, Mitochondrial, EC 1.2.1.38
   n-acetylglutamyl-phosphate + NADPH + H+ ⇌ 2-Acetamido-5-oxopentanoate + NADP + Phosphate  (cytosol)
   Genes: ssob:DK181_03335

17. Amino-Acid N-Acetyltransferase, EC 2.3.1.1
   Acetyl-CoA + L-Glutamate → CoA + H+ + N-Acetyl-L-glutamate  (cytosol)
   Genes: ssob:DK181_03340

18. HPROa, EC 1.5.1.2
   trans-4-Hydroxy-L-proline + NAD ⇌ 3-Hydroxy-L-1-pyrroline-5-carboxylate + NADH + 2 H+  (cytosol)
   Genes: ssob:DK181_09640

19. L-hydroxyproline dehydrogenase (NADP), EC 1.5.1.2
   NADP + trans-4-Hydroxy-L-proline ⇌ NADPH + 2 H+ + 3-Hydroxy-L-1-pyrroline-5-carboxylate  (cytosol)
   Genes: ssob:DK181_09640

20. Creatinine amidohydrolase, EC 3.5.2.10
   Creatinine + H2O ⇌ Creatine  (cytosol)
   Genes: crs:FQB35_12790

21. 4-Guanidinobutanamide amidohydrolase, EC 3.5.1.4
   4-Guanidinobutanamide + H2O → 4-Guanidinobutanoate + NH3  (cytosol)
   Genes: lagg:B0E33_10030 or fbt:D770_25305

22. AGMATINE-DEIMINASE-RXN, EC 3.5.3.12
   Agmatine + H2O → N-Carbamoylputrescine + NH3  (cytosol)
   Genes: ssob:DK181_09910

Subsystem: Arginine and proline metabolism